De Novo Triacylglycerol Biosynthesis TG(18:1(11Z)/22:0/18:1(9Z)) (SMP0021745, PW022620)

Organism: Homo sapiens
Category: Metabolic

Summary
A triglyceride (TG, triacylglycerol, TAG, or triacylglyceride) is an ester derived from glycerol and three fatty acids. Triglycerides are the main constituents of body fat in humans and other animals, as well as vegetable fat. They are also present in the blood to enable the bidirectional transference of adipose fat and blood glucose from the liver, and are a major component of human skin oils. (Wikipedia) De novo biosynthesis of triglycerides is also known as the phosphatidic acid pathway, and it is mainly associated with the liver and adipose tissue. All membrane-localized enzymes are coloured dark green in the image. First, dihydroxyacetone phosphate (or glycerone phosphate) from glycolysis is used by the cytosolic enzyme glycerol-3-phosphate dehydrogenase [NAD(+)] to synthesize sn-glycerol 3-phosphate. Second, the mitochondrial outer membrane enzyme glycerol-3-phosphate acyltransferase esterifies an acyl-group to the sn-1 position of sn-glycerol 3-phosphate to form 1-acyl-sn-glycerol 3-phosphate (lysophosphatidic acid or LPA). The next three steps are localized to the endoplasmic reticulum membrane. The enzyme 1-acyl-sn-glycerol-3-phosphate acyltransferase converts LPA into phosphatidic acid (1,2-diacyl-sn-glycerol 3-phosphate) by esterifying an acyl-group to the sn-2 position of the glycerol backbone. Next, magnesium-dependent phosphatidate phosphatase catalyzes the conversion of phosphatidic acid into diacylglycerol. Last, the enzyme diacylglycerol O-acyltransferase synthesizes triacylglycerol from diacylglycerol and a fatty acyl-CoA.

Steps
1. NADH + Dihydroxyacetone phosphate + Hydrogen Ion => NAD + Glycerol 3-phosphate; enzyme: Glycerol-3-phosphate dehydrogenase [NAD(+)], cytoplasmic (GPD1)
2. Glycerol 3-phosphate + cis-Vaccenoyl-CoA => Coenzyme A + LPA(18:1(11Z)/0:0); enzyme: Glycerol-3-phosphate acyltransferase 1, mitochondrial (GPAM)
3. Docosanoyl-CoA + LPA(18:1(11Z)/0:0) => Coenzyme A + PA(18:1(11Z)/22:0); enzyme: 1-acyl-sn-glycerol-3-phosphate acyltransferase alpha (AGPAT1)
4. PA(18:1(11Z)/22:0) + Water => DG(18:1(11Z)/22:0/0:0) + Phosphate; enzyme: Phosphatidate phosphatase LPIN1 (LPIN1)
5. Oleoyl-CoA + DG(18:1(11Z)/22:0/0:0) => Coenzyme A + TG(18:1(11Z)/22:0/18:1(9Z)); enzyme: Diacylglycerol O-acyltransferase 1 (DGAT1)

Linked pathways
Glycolysis via Dihydroxyacetone phosphate

Proteins
Glycerol-3-phosphate acyltransferase 1, mitochondrial (GPAM, Q9HCL2); Glycerol-3-phosphate dehydrogenase [NAD(+)], cytoplasmic (GPD1, P21695); 1-acyl-sn-glycerol-3-phosphate acyltransferase alpha (AGPAT1, Q99943); Diacylglycerol O-acyltransferase 1 (DGAT1, O75907); Phosphatidate phosphatase LPIN1 (LPIN1, Q14693)

Metabolites
Coenzyme A; DG(18:1(11Z)/22:0/0:0); Dihydroxyacetone phosphate; Docosanoyl-CoA; Glycerol 3-phosphate; Hydrogen Ion; LPA(18:1(11Z)/0:0); NAD; NADH; Oleoyl-CoA; PA(18:1(11Z)/22:0); Phosphate; TG(18:1(11Z)/22:0/18:1(9Z)); Water; cis-Vaccenoyl-CoA

References
PMID 18238778, PMID 21873652, PMID 16214399, PMID 8944226, PMID 24549054, PMID 7772607, PMID 14702039, PMID 17974005